Pyrimidine metabolism in Lactobacillus brevis KB290
Subsystem of Path2Models BMID000000142807, a genome-scale metabolic model of Lactobacillus brevis KB290. It holds 57 reactions and 41 genes.
The model assigns no subsystems; reactions are grouped by the KEGG pathway of their KEGG reaction, so a group may be only a fragment of its pathway. Arrows are two-way because the pipeline did not curate directions.

1. ATP:UMP phosphotransferase, EC 2.7.4.14, 2.7.4.22, 2.7.4.25, 2.7.4.4
   UDP + ADP <=> ATP + UMP(2-)  (intracellular)
   Genes: LVISKB_1290 or LVISKB_1204

2. UMP:diphosphate phospho-alpha-D-ribosyltransferase, EC 2.4.2.9
   uracil + 5-phosphoribosyl diphosphate <=> diphosphate(3-) + UMP(2-)  (intracellular)
   Genes: LVISKB_0779 or LVISKB_1146

3. Orotidine-5'-phosphate:diphosphate phospho-alpha-D-ribosyl-transferase, EC 2.4.2.10
   orotate + 5-phosphoribosyl diphosphate <=> diphosphate(3-) + orotidine 5'-phosphate(3-)  (intracellular)
   Genes: LVISKB_2300

4. orotidine-5'-phosphate carboxy-lyase (UMP-forming), EC 4.1.1.23
   H(+) + orotidine 5'-phosphate(3-) <=> CO(2) + UMP(2-)  (intracellular)
   Genes: LVISKB_2301

5. ATP:uridine 5'-phosphotransferase, EC 2.7.1.48
   H(+) + ADP + UMP(2-) <=> uridine + ATP  (intracellular)
   Genes: LVISKB_0964

6. UTP:uridine 5'-phosphotransferase, EC 2.7.1.48
   2 H(+) + UDP + UMP(2-) <=> UTP (3-) + uridine  (intracellular)
   Genes: LVISKB_0964

7. GTP:uridine 5'-phosphotransferase, EC 2.7.1.48
   H(+) + uridine + GTP <=> H(+) + GDP(2-) + UMP(2-)  (intracellular)
   Genes: LVISKB_0964

8. GTP:cytidine 5'-phosphotransferase, EC 2.7.1.-, 2.7.1.48
   H(+) + cytidine + GTP <=> H(+) + GDP(2-) + CMP  (intracellular)
   Genes: LVISKB_0964

9. ITP:uridine 5'-phosphotransferase, EC 2.7.1.48
   2 H(+) + UMP(2-) + IDP <=> uridine + ITP(3-)  (intracellular)
   Genes: LVISKB_0964

10. ITP:cytidine 5'-phosphotransferase, EC 2.7.1.48
   2 H(+) + CMP + IDP <=> cytidine + ITP(3-)  (intracellular)
   Genes: LVISKB_0964

11. ATP:cytidine 5'-phosphotransferase, EC 2.7.1.-, 2.7.1.48, 2.7.1.76
   H(+) + CMP + ADP <=> ATP + cytidine  (intracellular)
   Genes: LVISKB_0964

12. UTP:cytidine 5'-phosphotransferase, EC 2.7.1.48
   2 H(+) + UDP + CMP <=> UTP (3-) + cytidine  (intracellular)
   Genes: LVISKB_0964

13. dATP:cytidine 5'-phosphotransferase, EC 2.7.1.48
   H(+) + CMP + dADP <=> dATP + cytidine  (intracellular)
   Genes: LVISKB_0964

14. dGTP:cytidine 5'-phosphotransferase, EC 2.7.1.48
   2 H(+) + CMP + dGDP <=> cytidine + dGTP(3-)  (intracellular)
   Genes: LVISKB_0964

15. dTTP:cytidine 5'-phosphotransferase, EC 2.7.1.48
   2 H(+) + dTDP + CMP <=> cytidine + dTTP(3-)  (intracellular)
   Genes: LVISKB_0964

16. dCTP:cytidine 5'-phosphotransferase, EC 2.7.1.48
   2 H(+) + CMP + dCDP <=> cytidine + dCTP(3-)  (intracellular)
   Genes: LVISKB_0964

17. dUTP:cytidine 5'-phosphotransferase, EC 2.7.1.48
   2 H(+) + CMP + dUDP <=> cytidine + dUTP(3-)  (intracellular)
   Genes: LVISKB_0964

18. Cytidine aminohydrolase, EC 3.5.4.5
   H(+) + H2O + cytidine <=> NH4(+) + uridine  (intracellular)
   Genes: LVISKB_0289

19. UTP:ammonia ligase (ADP-forming), EC 6.3.4.2
   2 H(+) + CTP(3-) + ADP + phosphate <=> UTP (3-) + NH4(+) + ATP  (intracellular)
   Genes: LVISKB_0492

20. dCMP aminohydrolase, EC 3.5.4.12, 3.5.4.14
   H(+) + H2O + dCMP(2-) <=> NH4(+) + dUMP  (intracellular)
   Genes: LVISKB_1341

21. dUTP nucleotidohydrolase, EC 3.6.1.19, 3.6.1.23
   H2O + dUTP(3-) <=> H(+) + diphosphate(3-) + dUMP  (intracellular)
   Genes: LVISKB_0588 or LVISKB_0856

22. ATP:dUMP phosphotransferase, EC 2.7.4.14, 2.7.4.22, 2.7.4.25, 2.7.4.4, 2.7.4.9, 2.7.4.-
   dUDP + ADP <=> dUMP + ATP  (intracellular)
   Genes: LVISKB_0617

23. ATP:deoxyuridine 5'-phosphotransferase, EC 2.7.1.21, 2.7.1.76
   H(+) + dUMP + ADP <=> ATP + 2'-deoxyuridine  (intracellular)
   Genes: LVISKB_0774

24. Deoxycytidine aminohydrolase, EC 3.5.4.14, 3.5.4.5
   H(+) + H2O + 2'-deoxycytidine <=> NH4(+) + 2'-deoxyuridine  (intracellular)
   Genes: LVISKB_0289

25. deoxyuridine:orthophosphate 2-deoxy-D-ribosyltransferase, EC 2.4.2.1, 2.4.2.2, 2.4.2.23, 2.4.2.4
   2'-deoxyuridine + phosphate <=> uracil + 2-deoxy-alpha-D-ribose 1-phosphate(2-)  (intracellular)
   Genes: LVISKB_1524

26. 5,10-Methylenetetrahydrofolate:dUMP C-methyltransferase, EC 2.1.1.45
   (6R)-5,10-methylenetetrahydrofolate + dUMP <=> dTMP + dihydrofolate(2-)  (intracellular)
   Genes: LVISKB_1195

27. ATP:dTMP phosphotransferase, EC 2.7.4.12, 2.7.4.9
   dTDP + ADP <=> dTMP + ATP  (intracellular)
   Genes: LVISKB_0617

28. ATP:thymidine 5'-phosphotransferase, EC 2.7.1.21
   H(+) + dTMP + ADP <=> ATP + thymidine  (intracellular)
   Genes: LVISKB_0774

29. UTP:RNA uridylyltransferase, EC 2.7.7.48, 2.7.7.52, 2.7.7.6
   diphosphate(3-) + A 3'-phosphopolynucleotide <=> UTP (3-) + A 3'-phosphopolynucleotide  (intracellular)
   Genes: LVISKB_0491 or LVISKB_1002 or LVISKB_1605 or LVISKB_1636 or LVISKB_1637

30. CTP:RNA cytidylyltransferase (DNA-directed), EC 2.7.7.48, 2.7.7.6
   A 3'-phosphopolynucleotide + CTP(3-) <=> diphosphate(3-) + A 3'-phosphopolynucleotide  (intracellular)
   Genes: LVISKB_0491 or LVISKB_1002 or LVISKB_1605 or LVISKB_1636 or LVISKB_1637

31. Deoxycytidine triphosphate:DNA deoxynucleotidyltransferase (DNA-directed), EC 2.7.7.7
   diphosphate(3-) + DNA <=> dCTP(3-) + DNA  (intracellular)
   Genes: LVISKB_0002 or LVISKB_0613 or LVISKB_0619 or LVISKB_0690 or LVISKB_0929 or LVISKB_1217 or LVISKB_1283 or LVISKB_1339

32. dCTP:uridine 5'-phosphotransferase, EC 2.7.1.48
   2 H(+) + dCDP + UMP(2-) <=> uridine + dCTP(3-)  (intracellular)
   Genes: LVISKB_0964

33. 2'-Deoxyuridine 5'-triphosphate:oxydized-thioredoxin 2'-oxidoreductase, EC 1.17.4.2
   thioredoxin + CTP(3-) <=> thioredoxin disulfide + H2O + dCTP(3-)  (intracellular)
   Genes: LVISKB_1882

34. ATP:dCDP phosphotransferase, EC 2.7.4.6
   H(+) + ATP + dCDP <=> dCTP(3-) + ADP  (intracellular)
   Genes: LVISKB_1311

35. 2'-Deoxyuridine 5'-diphosphate:oxidized-thioredoxin 2'-oxidoreductase, EC 1.17.4.1
   thioredoxin + UDP <=> thioredoxin disulfide + H2O + dUDP  (intracellular)
   Genes: LVISKB_0608 or LVISKB_0609

36. dUTP:uridine 5'-phosphotransferase, EC 2.7.1.48
   2 H(+) + dUDP + UMP(2-) <=> uridine + dUTP(3-)  (intracellular)
   Genes: LVISKB_0964

37. 2'-Deoxyuridine 5'-triphosphate:oxydized-thioredoxin 2'-oxidoreductase, EC 1.17.4.2
   thioredoxin disulfide + H2O + dUTP(3-) <=> UTP (3-) + thioredoxin  (intracellular)
   Genes: LVISKB_1882

38. NADPH:oxidized-thioredoxin oxidoreductase, EC 1.6.4.5, 1.8.1.9
   H(+) + thioredoxin disulfide + NADPH <=> thioredoxin + NADP(+)  (intracellular)
   Genes: LVISKB_0657 or LVISKB_1797 or LVISKB_P5_0016

39. 2'-Deoxycytidine diphosphate:oxidized-thioredoxin 2'-oxidoreductase, EC 1.17.4.1
   thioredoxin + CDP <=> thioredoxin disulfide + H2O + dCDP  (intracellular)
   Genes: LVISKB_0608 or LVISKB_0609

40. ATP:dCMP phosphotransferase, EC 2.7.4.14, 2.7.4.25, 2.7.4.-
   dCDP + ADP <=> dCMP(2-) + ATP  (intracellular)
   Genes: LVISKB_1204

41. dCDP nucleotidohydrolase, EC 3.6.1.12, 3.6.1.15, 3.6.1.19, 3.6.1.6, 3.6.1.9
   H2O + dCDP <=> H(+) + dCMP(2-) + phosphate  (intracellular)
   Genes: LVISKB_1204

42. ATP:UDP phosphotransferase, EC 2.7.4.6
   H(+) + UDP + ATP <=> UTP (3-) + ADP  (intracellular)
   Genes: LVISKB_1311

43. UTP:L-glutamine amido-ligase (ADP-forming), EC 6.3.4.2
   2 H(+) + CTP(3-) + ADP + L-glutamate + phosphate <=> UTP (3-) + H2O + ATP + L-glutamine zwitterion  (intracellular)
   Genes: LVISKB_0492

44. hydrogen-carbonate:L-glutamine amido-ligase (ADP-forming, carbamate-phosphorylating), EC 6.3.5.5
   H2O + 2 ATP + L-glutamine zwitterion + bicarbonate <=> 2 H(+) + carbamoyl phosphate(2-) + 2 ADP + L-glutamate + phosphate  (intracellular)
   Genes: LVISKB_1147 or LVISKB_1148

45. Uridine triphosphate pyrophosphohydrolase, EC 3.1.3.31, 3.1.4.1, 3.6.1.19, 3.6.1.23, 3.6.1.8, 3.6.1.9
   H(+) + diphosphate(3-) + UMP(2-) <=> UTP (3-) + H2O  (intracellular)
   Genes: LVISKB_0856

46. ATP:dUDP phosphotransferase, EC 2.7.4.6
   H(+) + ATP + dUDP <=> dUTP(3-) + ADP  (intracellular)
   Genes: LVISKB_1311

47. dATP:uridine 5'-phosphotransferase, EC 2.7.1.48
   H(+) + dADP + UMP(2-) <=> dATP + uridine  (intracellular)
   Genes: LVISKB_0964

48. dGTP:uridine 5'-phosphotransferase, EC 2.7.1.48
   2 H(+) + dGDP + UMP(2-) <=> uridine + dGTP(3-)  (intracellular)
   Genes: LVISKB_0964

49. dTTP:uridine 5'-phosphotransferase, EC 2.7.1.48
   2 H(+) + dTDP + UMP(2-) <=> uridine + dTTP(3-)  (intracellular)
   Genes: LVISKB_0964

50. deoxythymidine triphosphate:DNA deoxynucleotidyltransferase (DNA-directed), EC 2.7.7.7
   diphosphate(3-) + DNA <=> dTTP(3-) + DNA  (intracellular)
   Genes: LVISKB_0002 or LVISKB_0613 or LVISKB_0619 or LVISKB_0690 or LVISKB_0929 or LVISKB_1217 or LVISKB_1283 or LVISKB_1339

51. ATP:dTDP phosphotransferase, EC 2.7.4.6
   H(+) + dTDP + ATP <=> dTTP(3-) + ADP  (intracellular)
   Genes: LVISKB_1311

52. Cytidine:orthophosphate alpha-D-ribosyltransferase, EC 2.4.2.2
   cytidine + phosphate <=> alpha-D-ribose 1-phosphate(2-) + cytosine  (intracellular)
   Genes: LVISKB_1522 or LVISKB_2248

53. Cytidine ribohydrolase, EC 3.2.2.1, 3.2.2.3, 3.2.2.8
   H2O + cytidine <=> beta-D-ribose + cytosine  (intracellular)
   Genes: LVISKB_2248 or LVISKB_1522

54. ATP:CDP phosphotransferase, EC 2.7.4.3, 2.7.4.6
   H(+) + CDP + ATP <=> CTP(3-) + ADP  (intracellular)
   Genes: LVISKB_1311

55. ATP:CMP phosphotransferase, EC 2.7.4.14, 2.7.4.25, 2.7.4.3
   CDP + ADP <=> ATP + CMP  (intracellular)
   Genes: LVISKB_1204

56. 2',3'-Cyclic UMP 3'-nucleotidohydrolase, EC 3.1.4.16
   H2O + 2',3'-cyclic UMP <=> H(+) + 3'-UMP  (intracellular)
   Genes: LVISKB_2202

57. 2',3'-Cyclic CMP 3'-nucleotidohydrolase, EC 3.1.4.16
   H2O + 2',3'-cyclic CMP <=> H(+) + 3'-CMP  (intracellular)
   Genes: LVISKB_2202